A KEGG organism pathway
Organism: Aminobacter aminovorans (Prokaryotes > Bacteria > Alphaproteobacteria > Aminobacter)
Genes are placed on KEGG's reference pathway by orthology. The organism may not use every step.

[Reaction sequence 1]
Step 1: Acetyl-[acyl-carrier protein] + Malonyl-[acyl-carrier protein] => Acetoacetyl-[acp]. Acetyl-[acyl-carrier protein] + Malonyl-[acyl-carrier protein] <=> Acetoacetyl-[acp] + CO2 + Acyl-carrier protein (R04355, EC 2.3.1.179, 2.3.1.41). Catalysed by 3-oxoacyl-[acyl-carrier-protein] synthase I: AA2016_0012, AA2016_3612; 3-oxoacyl-[acyl-carrier-protein] synthase II: AA2016_3069, AA2016_3070, AA2016_4533.
Step 2: Acetoacetyl-[acp] => (3R)-3-Hydroxybutanoyl-[acyl-carrier protein]. (3R)-3-Hydroxybutanoyl-[acyl-carrier protein] + NADP+ <=> Acetoacetyl-[acp] + NADPH + H+ (R04533, EC 1.1.1.100). Catalysed by 3-oxoacyl-[acyl-carrier protein] reductase: AA2016_1132, AA2016_2639, AA2016_3753, AA2016_3882, AA2016_4535, AA2016_4586, AA2016_5203.
Step 3: (3R)-3-Hydroxybutanoyl-[acyl-carrier protein] => But-2-enoyl-[acyl-carrier protein]. (3R)-3-Hydroxybutanoyl-[acyl-carrier protein] <=> But-2-enoyl-[acyl-carrier protein] + H2O (R04428, EC 4.2.1.59). Catalysed by 3-hydroxyacyl-[acyl-carrier protein] dehydratase / trans-2-decenoyl-[acyl-carrier protein] isomerase: AA2016_0011; 3-hydroxyacyl-[acyl-carrier-protein] dehydratase: AA2016_3813.
Step 4: But-2-enoyl-[acyl-carrier protein] => Butyryl-[acp]. Butyryl-[acp] + NAD+ <=> But-2-enoyl-[acyl-carrier protein] + NADH + H+ (R04429, EC 1.3.1.9). Catalysed by enoyl-[acyl-carrier protein] reductase I: AA2016_0013, AA2016_4860. Alternatively: Butyryl-[acp] + NADP+ <=> But-2-enoyl-[acyl-carrier protein] + NADPH + H+ (R04430, EC 1.3.1.10). Catalysed by enoyl-[acyl-carrier protein] reductase I: AA2016_0013, AA2016_4860.
Step 5: Butyryl-[acp] + Malonyl-[acyl-carrier protein] => 3-Oxohexanoyl-[acp]. Butyryl-[acp] + Malonyl-[acyl-carrier protein] <=> 3-Oxohexanoyl-[acp] + CO2 + Acyl-carrier protein (R04952, EC 2.3.1.179, 2.3.1.41). Catalysed by 3-oxoacyl-[acyl-carrier-protein] synthase I: AA2016_0012, AA2016_3612; 3-oxoacyl-[acyl-carrier-protein] synthase II: AA2016_3069, AA2016_3070, AA2016_4533.
Step 6: 3-Oxohexanoyl-[acp] => (3R)-3-Hydroxyhexanoyl-[acyl-carrier protein]. (3R)-3-Hydroxyhexanoyl-[acyl-carrier protein] + NADP+ <=> 3-Oxohexanoyl-[acp] + NADPH + H+ (R04953, EC 1.1.1.100). Catalysed by 3-oxoacyl-[acyl-carrier protein] reductase: AA2016_1132, AA2016_2639, AA2016_3753, AA2016_3882, AA2016_4535, AA2016_4586, AA2016_5203.
Step 7: (3R)-3-Hydroxyhexanoyl-[acyl-carrier protein] => trans-Hex-2-enoyl-[acp]. (3R)-3-Hydroxyhexanoyl-[acyl-carrier protein] <=> trans-Hex-2-enoyl-[acp] + H2O (R04954, EC 4.2.1.59). Catalysed by 3-hydroxyacyl-[acyl-carrier protein] dehydratase / trans-2-decenoyl-[acyl-carrier protein] isomerase: AA2016_0011; 3-hydroxyacyl-[acyl-carrier-protein] dehydratase: AA2016_3813.
Step 8: trans-Hex-2-enoyl-[acp] => Hexanoyl-[acp]. Hexanoyl-[acp] + NAD+ <=> trans-Hex-2-enoyl-[acp] + NADH + H+ (R04955, EC 1.3.1.9). Catalysed by enoyl-[acyl-carrier protein] reductase I: AA2016_0013, AA2016_4860. Alternatively: Hexanoyl-[acp] + NADP+ <=> trans-Hex-2-enoyl-[acp] + NADPH + H+ (R04956, EC 1.3.1.10). Catalysed by enoyl-[acyl-carrier protein] reductase I: AA2016_0013, AA2016_4860.
Step 9: Hexanoyl-[acp] + Malonyl-[acyl-carrier protein] => 3-Oxooctanoyl-[acp]. Hexanoyl-[acp] + Malonyl-[acyl-carrier protein] <=> 3-Oxooctanoyl-[acp] + CO2 + Acyl-carrier protein (R04957, EC 2.3.1.179, 2.3.1.41). Catalysed by 3-oxoacyl-[acyl-carrier-protein] synthase I: AA2016_0012, AA2016_3612; 3-oxoacyl-[acyl-carrier-protein] synthase II: AA2016_3069, AA2016_3070, AA2016_4533.
Step 10: 3-Oxooctanoyl-[acp] => (3R)-3-Hydroxyoctanoyl-[acyl-carrier protein]. (3R)-3-Hydroxyoctanoyl-[acyl-carrier protein] + NADP+ <=> 3-Oxooctanoyl-[acp] + NADPH + H+ (R04536, EC 1.1.1.100). Catalysed by 3-oxoacyl-[acyl-carrier protein] reductase: AA2016_1132, AA2016_2639, AA2016_3753, AA2016_3882, AA2016_4535, AA2016_4586, AA2016_5203.
Step 11: (3R)-3-Hydroxyoctanoyl-[acyl-carrier protein] => trans-Oct-2-enoyl-[acp]. (3R)-3-Hydroxyoctanoyl-[acyl-carrier protein] <=> trans-Oct-2-enoyl-[acp] + H2O (R04537, EC 4.2.1.59). Catalysed by 3-hydroxyacyl-[acyl-carrier protein] dehydratase / trans-2-decenoyl-[acyl-carrier protein] isomerase: AA2016_0011; 3-hydroxyacyl-[acyl-carrier-protein] dehydratase: AA2016_3813.
Step 12: trans-Oct-2-enoyl-[acp] => Octanoyl-[acp]. Octanoyl-[acp] + NAD+ <=> trans-Oct-2-enoyl-[acp] + NADH + H+ (R04958, EC 1.3.1.9). Catalysed by enoyl-[acyl-carrier protein] reductase I: AA2016_0013, AA2016_4860. Alternatively: Octanoyl-[acp] + NADP+ <=> trans-Oct-2-enoyl-[acp] + NADPH + H+ (R04959, EC 1.3.1.10). Catalysed by enoyl-[acyl-carrier protein] reductase I: AA2016_0013, AA2016_4860.
Step 13: Octanoyl-[acp] + Malonyl-[acyl-carrier protein] => 3-Oxodecanoyl-[acp]. Octanoyl-[acp] + Malonyl-[acyl-carrier protein] <=> 3-Oxodecanoyl-[acp] + CO2 + Acyl-carrier protein (R04960, EC 2.3.1.179, 2.3.1.41). Catalysed by 3-oxoacyl-[acyl-carrier-protein] synthase I: AA2016_0012, AA2016_3612; 3-oxoacyl-[acyl-carrier-protein] synthase II: AA2016_3069, AA2016_3070, AA2016_4533.
Step 14: 3-Oxodecanoyl-[acp] => (3R)-3-Hydroxydecanoyl-[acyl-carrier protein]. (3R)-3-Hydroxydecanoyl-[acyl-carrier protein] + NADP+ <=> 3-Oxodecanoyl-[acp] + NADPH (R04534, EC 1.1.1.100). Catalysed by 3-oxoacyl-[acyl-carrier protein] reductase: AA2016_1132, AA2016_2639, AA2016_3753, AA2016_3882, AA2016_4535, AA2016_4586, AA2016_5203.
Step 15: (3R)-3-Hydroxydecanoyl-[acyl-carrier protein] => trans-Dec-2-enoyl-[acp]. (3R)-3-Hydroxydecanoyl-[acyl-carrier protein] <=> trans-Dec-2-enoyl-[acp] + H2O (R04535, EC 4.2.1.59). Catalysed by 3-hydroxyacyl-[acyl-carrier protein] dehydratase / trans-2-decenoyl-[acyl-carrier protein] isomerase: AA2016_0011; 3-hydroxyacyl-[acyl-carrier-protein] dehydratase: AA2016_3813.
Step 16: trans-Dec-2-enoyl-[acp] => Decanoyl-[acp]. Decanoyl-[acp] + NAD+ <=> trans-Dec-2-enoyl-[acp] + NADH + H+ (R04961, EC 1.3.1.9). Catalysed by enoyl-[acyl-carrier protein] reductase I: AA2016_0013, AA2016_4860. Alternatively: Decanoyl-[acp] + NADP+ <=> trans-Dec-2-enoyl-[acp] + NADPH + H+ (R04962, EC 1.3.1.10). Catalysed by enoyl-[acyl-carrier protein] reductase I: AA2016_0013, AA2016_4860.
Step 17: Decanoyl-[acp] + Malonyl-[acyl-carrier protein] => 3-Oxododecanoyl-[acp]. Decanoyl-[acp] + Malonyl-[acyl-carrier protein] <=> 3-Oxododecanoyl-[acp] + CO2 + Acyl-carrier protein (R04963, EC 2.3.1.179, 2.3.1.41). Catalysed by 3-oxoacyl-[acyl-carrier-protein] synthase I: AA2016_0012, AA2016_3612; 3-oxoacyl-[acyl-carrier-protein] synthase II: AA2016_3069, AA2016_3070, AA2016_4533.
Step 18: 3-Oxododecanoyl-[acp] => (3R)-3-Hydroxydodecanoyl-[acyl-carrier protein]. (3R)-3-Hydroxydodecanoyl-[acyl-carrier protein] + NADP+ <=> 3-Oxododecanoyl-[acp] + NADPH + H+ (R04964, EC 1.1.1.100). Catalysed by 3-oxoacyl-[acyl-carrier protein] reductase: AA2016_1132, AA2016_2639, AA2016_3753, AA2016_3882, AA2016_4535, AA2016_4586, AA2016_5203.
Step 19: (3R)-3-Hydroxydodecanoyl-[acyl-carrier protein] => trans-Dodec-2-enoyl-[acp]. (3R)-3-Hydroxydodecanoyl-[acyl-carrier protein] <=> trans-Dodec-2-enoyl-[acp] + H2O (R04965, EC 4.2.1.59). Catalysed by 3-hydroxyacyl-[acyl-carrier protein] dehydratase / trans-2-decenoyl-[acyl-carrier protein] isomerase: AA2016_0011; 3-hydroxyacyl-[acyl-carrier-protein] dehydratase: AA2016_3813.
Step 20: trans-Dodec-2-enoyl-[acp] => Dodecanoyl-[acyl-carrier protein]. Dodecanoyl-[acyl-carrier protein] + NAD+ <=> trans-Dodec-2-enoyl-[acp] + NADH + H+ (R04724, EC 1.3.1.9). Catalysed by enoyl-[acyl-carrier protein] reductase I: AA2016_0013, AA2016_4860. Alternatively: Dodecanoyl-[acyl-carrier protein] + NADP+ <=> trans-Dodec-2-enoyl-[acp] + NADPH + H+ (R04725, EC 1.3.1.10). Catalysed by enoyl-[acyl-carrier protein] reductase I: AA2016_0013, AA2016_4860.
Step 21: Dodecanoyl-[acyl-carrier protein] + Malonyl-[acyl-carrier protein] => 3-Oxotetradecanoyl-[acp]. Dodecanoyl-[acyl-carrier protein] + Malonyl-[acyl-carrier protein] <=> 3-Oxotetradecanoyl-[acp] + CO2 + Acyl-carrier protein (R04726, EC 2.3.1.179, 2.3.1.41). Catalysed by 3-oxoacyl-[acyl-carrier-protein] synthase I: AA2016_0012, AA2016_3612; 3-oxoacyl-[acyl-carrier-protein] synthase II: AA2016_3069, AA2016_3070, AA2016_4533.
Step 22: 3-Oxotetradecanoyl-[acp] => (3R)-3-Hydroxytetradecanoyl-[acyl-carrier protein]. (3R)-3-Hydroxytetradecanoyl-[acyl-carrier protein] + NADP+ <=> 3-Oxotetradecanoyl-[acp] + NADPH + H+ (R04566, EC 1.1.1.100). Catalysed by 3-oxoacyl-[acyl-carrier protein] reductase: AA2016_1132, AA2016_2639, AA2016_3753, AA2016_3882, AA2016_4535, AA2016_4586, AA2016_5203.
Step 23: (3R)-3-Hydroxytetradecanoyl-[acyl-carrier protein] => trans-Tetradec-2-enoyl-[acp]. (3R)-3-Hydroxytetradecanoyl-[acyl-carrier protein] <=> trans-Tetradec-2-enoyl-[acp] + H2O (R04568, EC 4.2.1.59). Catalysed by 3-hydroxyacyl-[acyl-carrier protein] dehydratase / trans-2-decenoyl-[acyl-carrier protein] isomerase: AA2016_0011; 3-hydroxyacyl-[acyl-carrier-protein] dehydratase: AA2016_3813.
Step 24: trans-Tetradec-2-enoyl-[acp] => Tetradecanoyl-[acp]. Tetradecanoyl-[acp] + NAD+ <=> trans-Tetradec-2-enoyl-[acp] + NADH + H+ (R04966, EC 1.3.1.9). Catalysed by enoyl-[acyl-carrier protein] reductase I: AA2016_0013, AA2016_4860. Alternatively: Tetradecanoyl-[acp] + NADP+ <=> trans-Tetradec-2-enoyl-[acp] + NADPH + H+ (R04967, EC 1.3.1.10). Catalysed by enoyl-[acyl-carrier protein] reductase I: AA2016_0013, AA2016_4860.
Step 25: Tetradecanoyl-[acp] + Malonyl-[acyl-carrier protein] => 3-Oxohexadecanoyl-[acp]. Tetradecanoyl-[acp] + Malonyl-[acyl-carrier protein] <=> 3-Oxohexadecanoyl-[acp] + CO2 + Acyl-carrier protein (R04968, EC 2.3.1.179, 2.3.1.41). Catalysed by 3-oxoacyl-[acyl-carrier-protein] synthase I: AA2016_0012, AA2016_3612; 3-oxoacyl-[acyl-carrier-protein] synthase II: AA2016_3069, AA2016_3070, AA2016_4533.
Step 26: 3-Oxohexadecanoyl-[acp] => (3R)-3-Hydroxypalmitoyl-[acyl-carrier protein]. (3R)-3-Hydroxypalmitoyl-[acyl-carrier protein] + NADP+ <=> 3-Oxohexadecanoyl-[acp] + NADPH + H+ (R04543, EC 1.1.1.100). Catalysed by 3-oxoacyl-[acyl-carrier protein] reductase: AA2016_1132, AA2016_2639, AA2016_3753, AA2016_3882, AA2016_4535, AA2016_4586, AA2016_5203.
Step 27: (3R)-3-Hydroxypalmitoyl-[acyl-carrier protein] => trans-Hexadec-2-enoyl-[acp]. (3R)-3-Hydroxypalmitoyl-[acyl-carrier protein] <=> trans-Hexadec-2-enoyl-[acp] + H2O (R04544, EC 4.2.1.59). Catalysed by 3-hydroxyacyl-[acyl-carrier protein] dehydratase / trans-2-decenoyl-[acyl-carrier protein] isomerase: AA2016_0011; 3-hydroxyacyl-[acyl-carrier-protein] dehydratase: AA2016_3813.
Step 28: trans-Hexadec-2-enoyl-[acp] => Hexadecanoyl-[acp]. Hexadecanoyl-[acp] + NAD+ <=> trans-Hexadec-2-enoyl-[acp] + NADH + H+ (R04969, EC 1.3.1.9). Catalysed by enoyl-[acyl-carrier protein] reductase I: AA2016_0013, AA2016_4860. Alternatively: Hexadecanoyl-[acp] + NADP+ <=> trans-Hexadec-2-enoyl-[acp] + NADPH + H+ (R04970, EC 1.3.1.10). Catalysed by enoyl-[acyl-carrier protein] reductase I: AA2016_0013, AA2016_4860.

[Reaction sequence 2]
Step 1: Palmitoyl-CoA => trans-Hexadec-2-enoyl-CoA. Palmitoyl-CoA + FAD <=> trans-Hexadec-2-enoyl-CoA + FADH2 (R01279, EC 1.3.8.7, 1.3.8.8). Catalysed by acyl-CoA dehydrogenase: AA2016_1881, AA2016_3651, AA2016_5728; long-chain-acyl-CoA dehydrogenase: AA2016_5326.
Step 2: trans-Hexadec-2-enoyl-CoA <=> (S)-3-Hydroxyhexadecanoyl-CoA. (S)-3-Hydroxyhexadecanoyl-CoA <=> trans-Hexadec-2-enoyl-CoA + H2O (R04738, EC 4.2.1.17). Catalysed by enoyl-CoA hydratase: AA2016_5504; 3-hydroxyacyl-CoA dehydrogenase / enoyl-CoA hydratase / 3-hydroxybutyryl-CoA epimerase: AA2016_5324.
Step 3: (S)-3-Hydroxyhexadecanoyl-CoA <=> 3-Oxopalmitoyl-CoA. (S)-3-Hydroxyhexadecanoyl-CoA + NAD+ <=> 3-Oxopalmitoyl-CoA + NADH + H+ (R04737, EC 1.1.1.35). Catalysed by 3-hydroxyacyl-CoA dehydrogenase / enoyl-CoA hydratase / 3-hydroxybutyryl-CoA epimerase: AA2016_5324; 3-hydroxyacyl-CoA dehydrogenase: AA2016_3654, AA2016_5725.
Step 4: 3-Oxopalmitoyl-CoA <=> Tetradecanoyl-CoA + Acetyl-CoA. Tetradecanoyl-CoA + Acetyl-CoA <=> CoA + 3-Oxopalmitoyl-CoA (R03991, EC 2.3.1.16). Catalysed by acetyl-CoA acyltransferase: AA2016_3648, AA2016_3676.
Step 5: Tetradecanoyl-CoA => trans-Tetradec-2-enoyl-CoA. Tetradecanoyl-CoA + FAD <=> trans-Tetradec-2-enoyl-CoA + FADH2 (R03990, EC 1.3.8.7, 1.3.8.8). Catalysed by acyl-CoA dehydrogenase: AA2016_1881, AA2016_3651, AA2016_5728; long-chain-acyl-CoA dehydrogenase: AA2016_5326.
Step 6: trans-Tetradec-2-enoyl-CoA <=> (S)-3-Hydroxytetradecanoyl-CoA. (S)-3-Hydroxytetradecanoyl-CoA <=> trans-Tetradec-2-enoyl-CoA + H2O (R04740, EC 4.2.1.17). Catalysed by enoyl-CoA hydratase: AA2016_5504; 3-hydroxyacyl-CoA dehydrogenase / enoyl-CoA hydratase / 3-hydroxybutyryl-CoA epimerase: AA2016_5324.
Step 7: (S)-3-Hydroxytetradecanoyl-CoA <=> 3-Oxotetradecanoyl-CoA. (S)-3-Hydroxytetradecanoyl-CoA + NAD+ <=> 3-Oxotetradecanoyl-CoA + NADH (R04739, EC 1.1.1.35). Catalysed by 3-hydroxyacyl-CoA dehydrogenase / enoyl-CoA hydratase / 3-hydroxybutyryl-CoA epimerase: AA2016_5324; 3-hydroxyacyl-CoA dehydrogenase: AA2016_3654, AA2016_5725.
Step 8: 3-Oxotetradecanoyl-CoA <=> Lauroyl-CoA + Acetyl-CoA. Lauroyl-CoA + Acetyl-CoA <=> CoA + 3-Oxotetradecanoyl-CoA (R03858, EC 2.3.1.16). Catalysed by acetyl-CoA acyltransferase: AA2016_3648, AA2016_3676.
Step 9: Lauroyl-CoA => 2-trans-Dodecenoyl-CoA. Lauroyl-CoA + FAD <=> 2-trans-Dodecenoyl-CoA + FADH2 (R03857, EC 1.3.8.7, 1.3.8.8). Catalysed by acyl-CoA dehydrogenase: AA2016_1881, AA2016_3651, AA2016_5728; long-chain-acyl-CoA dehydrogenase: AA2016_5326.
Step 10: 2-trans-Dodecenoyl-CoA <=> (S)-3-Hydroxydodecanoyl-CoA. (S)-3-Hydroxydodecanoyl-CoA <=> 2-trans-Dodecenoyl-CoA + H2O (R04170, EC 4.2.1.17). Catalysed by enoyl-CoA hydratase: AA2016_5504; 3-hydroxyacyl-CoA dehydrogenase / enoyl-CoA hydratase / 3-hydroxybutyryl-CoA epimerase: AA2016_5324.
Step 11: (S)-3-Hydroxydodecanoyl-CoA <=> 3-Oxododecanoyl-CoA. (S)-3-Hydroxydodecanoyl-CoA + NAD+ <=> 3-Oxododecanoyl-CoA + NADH + H+ (R04741, EC 1.1.1.35). Catalysed by 3-hydroxyacyl-CoA dehydrogenase / enoyl-CoA hydratase / 3-hydroxybutyryl-CoA epimerase: AA2016_5324; 3-hydroxyacyl-CoA dehydrogenase: AA2016_3654, AA2016_5725.
Step 12: 3-Oxododecanoyl-CoA <=> Decanoyl-CoA + Acetyl-CoA. Decanoyl-CoA + Acetyl-CoA <=> CoA + 3-Oxododecanoyl-CoA (R04742, EC 2.3.1.16). Catalysed by acetyl-CoA acyltransferase: AA2016_3648, AA2016_3676.
Step 13: Decanoyl-CoA => trans-Dec-2-enoyl-CoA. Decanoyl-CoA + FAD <=> trans-Dec-2-enoyl-CoA + FADH2 (R04754, EC 1.3.8.7, 1.3.8.8). Catalysed by acyl-CoA dehydrogenase: AA2016_1881, AA2016_3651, AA2016_5728; long-chain-acyl-CoA dehydrogenase: AA2016_5326.
Step 14: trans-Dec-2-enoyl-CoA <=> (S)-Hydroxydecanoyl-CoA. (S)-Hydroxydecanoyl-CoA <=> trans-Dec-2-enoyl-CoA + H2O (R04744, EC 4.2.1.17). Catalysed by enoyl-CoA hydratase: AA2016_5504; 3-hydroxyacyl-CoA dehydrogenase / enoyl-CoA hydratase / 3-hydroxybutyryl-CoA epimerase: AA2016_5324.
Step 15: (S)-Hydroxydecanoyl-CoA <=> 3-Oxodecanoyl-CoA. (S)-Hydroxydecanoyl-CoA + NAD+ <=> 3-Oxodecanoyl-CoA + NADH + H+ (R04743, EC 1.1.1.35). Catalysed by 3-hydroxyacyl-CoA dehydrogenase: AA2016_3654, AA2016_5725.
Step 16: 3-Oxodecanoyl-CoA <=> Octanoyl-CoA + Acetyl-CoA. Octanoyl-CoA + Acetyl-CoA <=> CoA + 3-Oxodecanoyl-CoA (R03778, EC 2.3.1.16). Catalysed by acetyl-CoA acyltransferase: AA2016_3648, AA2016_3676.
Step 17: Octanoyl-CoA => trans-Oct-2-enoyl-CoA. Octanoyl-CoA + FAD <=> trans-Oct-2-enoyl-CoA + FADH2 (R03777, EC 1.3.8.7, 1.3.8.8). Catalysed by acyl-CoA dehydrogenase: AA2016_1881, AA2016_3651, AA2016_5728; long-chain-acyl-CoA dehydrogenase: AA2016_5326.
Step 18: trans-Oct-2-enoyl-CoA <=> (S)-3-Hydroxyoctanoyl-CoA. (S)-3-Hydroxyoctanoyl-CoA <=> trans-Oct-2-enoyl-CoA + H2O (R04746, EC 4.2.1.17). Catalysed by enoyl-CoA hydratase: AA2016_5504; 3-hydroxyacyl-CoA dehydrogenase / enoyl-CoA hydratase / 3-hydroxybutyryl-CoA epimerase: AA2016_5324.
Step 19: (S)-3-Hydroxyoctanoyl-CoA <=> 3-Oxooctanoyl-CoA. (S)-3-Hydroxyoctanoyl-CoA + NAD+ <=> 3-Oxooctanoyl-CoA + NADH + H+ (R04745, EC 1.1.1.35). Catalysed by 3-hydroxyacyl-CoA dehydrogenase / enoyl-CoA hydratase / 3-hydroxybutyryl-CoA epimerase: AA2016_5324; 3-hydroxyacyl-CoA dehydrogenase: AA2016_3654, AA2016_5725.
Step 20: 3-Oxooctanoyl-CoA <=> Hexanoyl-CoA + Acetyl-CoA. Hexanoyl-CoA + Acetyl-CoA <=> CoA + 3-Oxooctanoyl-CoA (R04747, EC 2.3.1.16). Catalysed by acetyl-CoA acyltransferase: AA2016_3648, AA2016_3676.
Step 21: Hexanoyl-CoA => trans-Hex-2-enoyl-CoA. Hexanoyl-CoA + FAD <=> trans-Hex-2-enoyl-CoA + FADH2 (R04751, EC 1.3.8.7, 1.3.8.8). Catalysed by acyl-CoA dehydrogenase: AA2016_1881, AA2016_3651, AA2016_5728; long-chain-acyl-CoA dehydrogenase: AA2016_5326.
Step 22: trans-Hex-2-enoyl-CoA <=> (S)-Hydroxyhexanoyl-CoA. (S)-Hydroxyhexanoyl-CoA <=> trans-Hex-2-enoyl-CoA + H2O (R04749, EC 4.2.1.17). Catalysed by enoyl-CoA hydratase: AA2016_5504; 3-hydroxyacyl-CoA dehydrogenase / enoyl-CoA hydratase / 3-hydroxybutyryl-CoA epimerase: AA2016_5324.
Step 23: (S)-Hydroxyhexanoyl-CoA <=> 3-Oxohexanoyl-CoA. (S)-Hydroxyhexanoyl-CoA + NAD+ <=> 3-Oxohexanoyl-CoA + NADH + H+ (R04748, EC 1.1.1.35). Catalysed by 3-hydroxyacyl-CoA dehydrogenase / enoyl-CoA hydratase / 3-hydroxybutyryl-CoA epimerase: AA2016_5324; 3-hydroxyacyl-CoA dehydrogenase: AA2016_3654, AA2016_5725.
Step 24: 3-Oxohexanoyl-CoA <=> Butanoyl-CoA + Acetyl-CoA. Acetyl-CoA + Butanoyl-CoA <=> CoA + 3-Oxohexanoyl-CoA (R01177, EC 2.3.1.16, 2.3.1.9). Catalysed by acetyl-CoA C-acetyltransferase: AA2016_1358, AA2016_1497, AA2016_3648, AA2016_3676, AA2016_4724, AA2016_4785, AA2016_5325, AA2016_6395.
Step 25: Butanoyl-CoA <=> Crotonoyl-CoA. Butanoyl-CoA + FAD <=> FADH2 + Crotonoyl-CoA (R01175, EC 1.3.8.7). Catalysed by acyl-CoA dehydrogenase: AA2016_1881, AA2016_3651, AA2016_5728.
Step 26: Crotonoyl-CoA <=> (S)-3-Hydroxybutanoyl-CoA. (S)-3-Hydroxybutanoyl-CoA <=> Crotonoyl-CoA + H2O (R03026, EC 4.2.1.17). Catalysed by enoyl-CoA hydratase: AA2016_5504; 3-hydroxyacyl-CoA dehydrogenase / enoyl-CoA hydratase / 3-hydroxybutyryl-CoA epimerase: AA2016_5324.
Step 27: (S)-3-Hydroxybutanoyl-CoA <=> Acetoacetyl-CoA. (S)-3-Hydroxybutanoyl-CoA + NAD+ <=> Acetoacetyl-CoA + NADH + H+ (R01975, EC 1.1.1.35). Catalysed by 3-hydroxyacyl-CoA dehydrogenase / enoyl-CoA hydratase / 3-hydroxybutyryl-CoA epimerase: AA2016_5324; 3-hydroxyacyl-CoA dehydrogenase: AA2016_3654, AA2016_5725.
Step 28: Acetoacetyl-CoA <=> Acetyl-CoA. 2 Acetyl-CoA <=> CoA + Acetoacetyl-CoA (R00238, EC 2.3.1.16, 2.3.1.9). Catalysed by acetyl-CoA C-acetyltransferase: AA2016_1358, AA2016_1497, AA2016_3648, AA2016_3676, AA2016_4724, AA2016_4785, AA2016_5325, AA2016_6395.

[Reaction sequence 3 (genes listed for only part of it)]
Step 1: Acetyl-CoA => Malonyl-CoA. ATP + Acetyl-CoA + HCO3- <=> ADP + Orthophosphate + Malonyl-CoA (R00742, EC 6.4.1.2). Catalysed by acetyl-CoA carboxylase, biotin carboxylase subunit: AA2016_3306; acetyl-CoA carboxylase carboxyl transferase subunit alpha: AA2016_1700; acetyl-CoA carboxylase carboxyl transferase subunit beta: AA2016_0755; acetyl-CoA carboxylase biotin carboxyl carrier protein: AA2016_3307.
Step 2: Malonyl-CoA => Malonyl-[acyl-carrier protein]. Malonyl-CoA + Acyl-carrier protein <=> CoA + Malonyl-[acyl-carrier protein] (R01626, EC 2.3.1.39). Catalysed by [acyl-carrier-protein] S-malonyltransferase: AA2016_4536.
Step 3: From the substrate of step 1: Acetyl-CoA => Acetyl-[acyl-carrier protein]. Reaction R01624. No gene is listed for this step.
Step 4: Acetyl-[acyl-carrier protein] + Malonyl-[acyl-carrier protein] => Acetoacetyl-[acp]. Reaction R04355 (AA2016_0012, AA2016_3612, AA2016_3069, AA2016_3070, AA2016_4533), as in step 1 of reaction sequence 1.
- Alternative to steps 3-4: Acetyl-CoA + Malonyl-[acyl-carrier protein] => Acetoacetyl-[acp]. Acetyl-CoA + Malonyl-[acyl-carrier protein] <=> Acetoacetyl-[acp] + CoA + CO2 (R10707, EC 2.3.1.180). Catalysed by 3-oxoacyl-[acyl-carrier-protein] synthase III: AA2016_3994, AA2016_4040.

[Further reactions]
- Hexadecanoic acid => Palmitoyl-CoA. ATP + Hexadecanoic acid + CoA <=> AMP + Palmitoyl-CoA + Diphosphate (R01280, EC 6.2.1.3). Catalysed by long-chain-fatty-acid---CoA ligase: AA2016_2714, AA2016_3657, AA2016_5361, AA2016_5647.
- Hexadecanoyl-[acp] => 3-Oxostearoyl-[acp]. Hexadecanoyl-[acp] + Malonyl-[acyl-carrier protein] <=> 3-Oxostearoyl-[acp] + Acyl-carrier protein + CO2 (R07762, EC 2.3.1.179, 2.3.1.41). Catalysed by 3-oxoacyl-[acyl-carrier-protein] synthase I: AA2016_0012, AA2016_3612; 3-oxoacyl-[acyl-carrier-protein] synthase II: AA2016_3069, AA2016_3070, AA2016_4533.
- 3-Oxostearoyl-[acp] => (3R)-3-Hydroxyoctadecanoyl-[acyl-carrier protein]. 3-Oxostearoyl-[acp] + NADPH + H+ <=> (3R)-3-Hydroxyoctadecanoyl-[acyl-carrier protein] + NADP+ (R07763, EC 1.1.1.100). Catalysed by 3-oxoacyl-[acyl-carrier protein] reductase: AA2016_1132, AA2016_2639, AA2016_3753, AA2016_3882, AA2016_4535, AA2016_4586, AA2016_5203.
- (3R)-3-Hydroxyoctadecanoyl-[acyl-carrier protein] => (2E)-Octadecenoyl-[acp]. (3R)-3-Hydroxyoctadecanoyl-[acyl-carrier protein] <=> (2E)-Octadecenoyl-[acp] + H2O (R07764, EC 2.3.1.-, 4.2.1.-). Catalysed by 3-hydroxyacyl-[acyl-carrier-protein] dehydratase: AA2016_3813.
- (2E)-Octadecenoyl-[acp] => Octadecanoyl-[acyl-carrier protein]. (2E)-Octadecenoyl-[acp] + NADH + H+ <=> Octadecanoyl-[acyl-carrier protein] + NAD+ (R07765, EC 1.3.1.9). Catalysed by enoyl-[acyl-carrier protein] reductase I: AA2016_0013, AA2016_4860.

The pathway described above: Fatty acid metabolism - Aminobacter aminovorans
KEGG pathway aak01212
Class: Pathway map

[Modules complete in this genome]
- beta-Oxidation, acyl-CoA synthesis (M00086)
- Fatty acid biosynthesis, initiation (M00082)
- Fatty acid biosynthesis, elongation (M00083)
- beta-Oxidation (M00087)
